Microcystis_SEED_model (TZhang-ui/cyanobacteria-thermal-boundaries): Metabolism of xenobiotics by cytochrome P450
Organism: an organism or community that the file does not name
19 reactions and 3 genes.
The model file names no subsystems; reactions are grouped by the subsystem or pathway that their identifiers have in BiGG, VMH, KEGG or MetaCyc, so a group may be only a fragment of its pathway.

1. 1 1 dichloroethylene epoxide glutathione S chloroepoxyethyltransferase 2 S glutathionylacetyl chloride forming (rxn04895_c0), EC 2.5.1.18
   GSH + 2,2-Dichlorooxirane <=> H+ + Cl- + 2-(S-Glutathionyl)acetyl chloride  (cytosol_0)
   Genes: O53_4792

2. chloroacetyl chloride glutathione S chloroacetyltransferase (rxn04896_c0), EC 2.5.1.18
   GSH + Chloroacetyl chloride <=> H+ + Cl- + S-(2-Chloroacetyl)glutathione  (cytosol_0)
   Genes: O53_4792

3. 2 S glutathionylacetyl chloride glutathione 2 S glutathionylacetyltransferase (rxn07181_c0), EC 2.5.1.18
   GSH + 2-(S-Glutathionyl)acetyl chloride <=> H+ + Cl- + 2-(S-Glutathionyl)acetyl glutathione  (cytosol_0)
   Genes: O53_4792

4. trichloroethene glutathione S 1 2 dichlorovinyltransferase (rxn04903_c0), EC 2.5.1.18
   GSH + TCE <=> H+ + Cl- + DCVG  (cytosol_0)
   Genes: O53_4792

5. 1R glutathionyl 2R hydroxy 1 2 dihydronaphthalene glutathione lyase epoxide forming (rxn04810_c0), EC 2.5.1.18
   GSH + (1S,2R)-Naphthalene epoxide <=> (1R)-Glutathionyl-(2R)-hydroxy-1,2-dihydronaphthalene  (cytosol_0)
   Genes: O53_4792

6. 1 nitro 7 hydroxy 8 glutathionyl 7 8 dihydronaphthalene glutathione lyase epoxide forming (rxn04830_c0), EC 2.5.1.18
   GSH + 1-Nitronaphthalene-7,8-oxide <=> 1-Nitro-7-hydroxy-8-glutathionyl-7,8-dihydronaphthalene  (cytosol_0)
   Genes: O53_4792

7. 1 2 dibromoethane glutathione ethylenetransferase episulfonium forming (rxn04916_c0), EC 2.5.1.18
   GSH + 1,2-Dibromoethane <=> H+ + 2 HBr + Glutathione episulfonium ion  (cytosol_0)
   Genes: O53_4792

8. 2 bromoacetaldehyde glutathione S formylmethyltransferase (rxn04919_c0), EC 2.5.1.18
   GSH + 2-Bromoacetaldehyde <=> H+ + HBr + S-(Formylmethyl)glutathione  (cytosol_0)
   Genes: O53_4792

9. 1 nitro 7 glutathionyl 8 hydroxy 7 8 dihydronaphthalene glutathione lyase epoxide forming (rxn04831_c0), EC 2.5.1.18
   GSH + 1-Nitronaphthalene-7,8-oxide <=> 1-Nitro-7-glutathionyl-8-hydroxy-7,8-dihydronaphthalene  (cytosol_0)
   Genes: O53_4792

10. 1R hydroxy 2R glutathionyl 1 2 dihydronaphthalene glutathione lyase epoxide forming (rxn04809_c0), EC 2.5.1.18
   GSH + (1R,2S)-Naphthalene epoxide <=> (1R)-Hydroxy-(2R)-glutathionyl-1,2-dihydronaphthalene  (cytosol_0)
   Genes: O53_4792

11. 1 nitro 5 hydroxy 6 glutathionyl 5 6 dihydronaphthalene glutathione lyase epoxide forming (rxn04832_c0), EC 2.5.1.18
   GSH + 1-Nitronaphthalene-5,6-oxide <=> 1-Nitro-5-hydroxy-6-glutathionyl-5,6-dihydronaphthalene  (cytosol_0)
   Genes: O53_4792

12. S 2 2 dichloro 1 hydroxyethyl glutathione 2 2 dichloroacetaldehyde lyase glutathione forming (rxn04894_c0), EC 2.5.1.18
   GSH + 2,2-Dichloroacetaldehyde <=> S-(2,2-Dichloro-1-hydroxy)ethyl glutathione  (cytosol_0)
   Genes: O53_4792

13. 1 nitro 5 glutathionyl 6 hydroxy 5 6 dihydronaphthalene glutathione lyase epoxide forming (rxn04833_c0), EC 2.5.1.18
   GSH + 1-Nitronaphthalene-5,6-oxide <=> 1-Nitro-5-glutathionyl-6-hydroxy-5,6-dihydronaphthalene  (cytosol_0)
   Genes: O53_4792

14. 3 4 dihydro 3 hydroxy 4 S glutathionyl bromobenzene glutathione lyase epoxide forming (rxn04872_c0), EC 2.5.1.18
   GSH + Bromobenzene-3,4-oxide <=> 3,4-Dihydro-3-hydroxy-4-S-glutathionyl bromobenzene  (cytosol_0)
   Genes: O53_4792

15. 1S hydroxy 2S glutathionyl 1 2 dihydronaphthalene glutathione lyase epoxide forming (rxn04811_c0), EC 2.5.1.18
   GSH + (1S,2R)-Naphthalene epoxide <=> (1S)-Hydroxy-(2S)-glutathionyl-1,2-dihydronaphthalene  (cytosol_0)
   Genes: O53_4792

16. Trichloroethanol:NAD+ oxidoreductase (rxn04908_c0), EC 1.1.1.1
   NADH + H+ + Chloral hydrate <=> H2O + NAD + Trichloroethanol  (cytosol_0)
   Genes: O53_4463 or O53_4355

17. 7 8 dihydro 7 hydroxy 8 S glutathionyl benzoapyrene hydrolase (rxn04887_c0), EC 2.5.1.18
   GSH + Benzo[a]pyrene-7,8-diol <=> H2O + 7,8-Dihydro-7-hydroxy-8-S-glutathionyl-benzo[a]pyrene  (cytosol_0)
   Genes: O53_4792

18. 2 3 dihydro 2 S glutathionyl 3 hydroxy bromobenzene glutathione lyase epoxide forming (rxn04873_c0), EC 2.5.1.18
   GSH + Bromobenzene-2,3-oxide <=> 2,3-Dihydro-2-S-glutathionyl-3-hydroxy bromobenzene  (cytosol_0)
   Genes: O53_4792

19. 4 5 dihydro 4 hydroxy 5 S glutathionyl benzoapyrene glutathione lyase epoxide forming (rxn04886_c0), EC 2.5.1.18
   GSH + Benzo[a]pyrene-4,5-oxide <=> 4,5-Dihydro-4-hydroxy-5-S-glutathionyl-benzo[a]pyrene  (cytosol_0)
   Genes: O53_4792

Genes: O53_4792, O53_4463, O53_4355